DNA replication - Micromonospora sp. B006
KEGG pathway micb03030
Organism: Micromonospora sp. B006 (Prokaryotes > Bacteria > Actinomycetota > Micromonospora)
Genes are placed on KEGG's reference pathway by orthology. The organism may not use every step.
Class: Genetic Information Processing > Replication and repair

Genes:
MicB006_3557: DNA polymerase III epsilon subunit [K02342; EC 2.7.7.7]
MicB006_5341: DNA polymerase III alpha subunit [K02337; EC 2.7.7.7]
MicB006_1999: DNA polymerase III subunits gamma and tau [K02343; EC 2.7.7.7]
MicB006_0467: DNA polymerase III delta prime subunit [K02341; EC 2.7.7.7]
MicB006_3888: DNA polymerase III delta subunit [K02340; EC 2.7.7.7]
MicB006_0004: DNA polymerase III beta subunit [K02338; EC 2.7.7.7]
MicB006_3745: hypothetical protein [K02338; EC 2.7.7.7]
MicB006_6274: replicative DNA helicase [K02314; EC 5.6.2.3]
MicB006_3823: DNA primase [K02316; EC 2.7.7.101]
MicB006_5519: single-stranded DNA-binding protein [K03111]
MicB006_6278: single-stranded DNA-binding protein [K03111]
MicB006_4005: single-stranded DNA-binding protein [K03111]
MicB006_2340: ribonuclease HI [K03469; EC 3.1.26.4]
MicB006_3663: phosphoglycerate mutase family protein [K22316; EC 3.1.26.4, 3.1.3.73]
MicB006_1417: ribonuclease HII [K03470; EC 3.1.26.4]
MicB006_3375: DNA polymerase I [K02335; EC 2.7.7.7]
MicB006_1294: DNA ligase [K01972; EC 6.5.1.2]
